results_no_weight_file (opencobra/cobratoolbox): tRNA charging
Organism: Escherichia coli str. K-12 substr. MG1655
16 reactions.
The model file names no subsystems; reactions are grouped by the subsystem or pathway that their identifiers have in BiGG, VMH, KEGG or MetaCyc, so a group may be only a fragment of its pathway.

reaction | equation | compartment | EC | gene rule | PMID
ALATRS: AGt3 | ala-L + ATP C10H12N5O13P3 + TRNA(Ala) -> AMP C10H12N5O7P + Diphosphate + L-Alanyl-tRNA(Ala) | cytosol | 6.1.1.7 | - | -
ASNTRS: AOXSr | asn-L + ATP C10H12N5O13P3 + TRNA Asn C10H17O10PR2 -> AMP C10H12N5O7P + Diphosphate + L-Asparaginyl-tRNA(Asn) | cytosol | 6.1.1.22 | - | -
CYSTRS: CRNCBCT | ATP C10H12N5O13P3 + cys-L + TRNA(Cys) -> AMP C10H12N5O7P + Diphosphate + L-Cysteinyl-tRNA(Cys) | cytosol | 6.1.1.15, 6.1.1.16 | - | -
GLNTRS: DXYLK | ATP C10H12N5O13P3 + gln-L + TRNA(Gln) -> AMP C10H12N5O7P + Diphosphate + L-Glutaminyl-tRNA(Gln) | cytosol | 6.1.1.18 | - | -
HISTRS: GLYBabcpp | ATP C10H12N5O13P3 + his-L + TRNA(His) -> AMP C10H12N5O7P + Diphosphate + L-Histidyl-tRNA(His) | cytosol | 6.1.1.21 | - | -
ILETRS: GLYBtex | ATP C10H12N5O13P3 + ile-L + TRNA(Ile) -> AMP C10H12N5O7P + Diphosphate + L-Isoleucyl-tRNA(Ile) | cytosol | 6.1.1.5 | - | -
LEUTRS: GP4GH | ATP C10H12N5O13P3 + leu-L + TRNA(Leu) -> AMP C10H12N5O7P + Diphosphate + L-Leucyl-tRNA(Leu) | cytosol | 6.1.1.4 | - | -
METTRS: LPLIPAL2ATE181 | ATP C10H12N5O13P3 + met-L + TRNA(Met) -> AMP C10H12N5O7P + Diphosphate + L-Methionyl-tRNA (Met) | cytosol | 6.1.1.10 | - | -
PHETRS: O16A4COLIPAtex | ATP C10H12N5O13P3 + phe-L + TRNA(Phe) -> AMP C10H12N5O7P + Diphosphate + L-Phenylalanyl-tRNA(Phe) | cytosol | 6.1.1.20 | - | -
PROTRS: O16A4Lpp | ATP C10H12N5O13P3 + pro-L + TRNA(Pro) -> AMP C10H12N5O7P + Diphosphate + L-Prolyl-tRNA(Pro) | cytosol | 6.1.1.15 | - | -
SELCYSS: O16AP3pp | Selenophosphate + sertrna(sec) -> H+ + Phosphate + L-Selenocysteinyl-tRNA(Sec) | cytosol | 2.9.1.1 | - | -
SERTRS: O16AT | ATP C10H12N5O13P3 + ser-L + TRNA(Ser) -> AMP C10H12N5O7P + Diphosphate + L-Seryl-tRNA(Ser) | cytosol | 6.1.1.11 | - | -
THRTRS: OMPHHX3 | ATP C10H12N5O13P3 + thr-L + TRNA(Thr) -> AMP C10H12N5O7P + Diphosphate + L-Threonyl-tRNA(Thr) | cytosol | 6.1.1.3 | - | -
TRPTRS: PHETRS | ATP C10H12N5O13P3 + trp-L + TRNA(Trp) -> AMP C10H12N5O7P + Diphosphate + L-Tryptophanyl-tRNA(Trp) | cytosol | 6.1.1.2 | - | -
TYRTRS: QMO2 | ATP C10H12N5O13P3 + tyr-L + TRNA(Tyr) -> AMP C10H12N5O7P + Diphosphate + L-Tyrosyl-tRNA(Tyr) | cytosol | 6.1.1.1 | - | -
VALTRS: SELCYSS | ATP C10H12N5O13P3 + val-L + TRNA(Val) -> AMP C10H12N5O7P + Diphosphate + L-Valyl-tRNA(Val) | cytosol | 6.1.1.9 | - | -